Glycerophospholipid metabolism in an organism or community that the file does not name
Subsystem of SRR9206066.asm1 (Gibbons-Lab/2021_microbiome_course_data), a genome-scale metabolic model of an organism or community that the file does not name. It holds 105 reactions and 13 genes.
The model file names no subsystems; reactions are grouped by the subsystem or pathway that their identifiers have in BiGG, VMH, KEGG or MetaCyc, so a group may be only a fragment of its pathway.

1. 2-acyl-glycerophospho-ethanolamine acyltransferase (n-C14:0) (2AGPEAT140)
   2-Acyl-sn-glycero-3-phosphoethanolamine (n-C14:0) + ATP + Tetradecanoate (n-C14:0) -> AMP + Phosphatidylethanolamine (ditetradecanoyl, n-C14:0) + Diphosphate  (cytosol)
   Genes: k141_22_51

2. 2-acyl-glycerophospho-ethanolamine acyltransferase (n-C16:0) (2AGPEAT160), EC 2.3.1.40
   2-Acyl-sn-glycero-3-phosphoethanolamine (n-C16:0) + ATP + Hexadecanoate (n-C16:0) -> AMP + Phosphatidylethanolamine (dihexadecanoyl, n-C16:0) + Diphosphate  (cytosol)
   Genes: k141_22_51

3. 2-acyl-glycerophospho-ethanolamine acyltransferase (n-C18:0) (2AGPEAT180), EC 2.3.1.40
   2-Acyl-sn-glycero-3-phosphoethanolamine (n-C18:0) + ATP + Octadecanoate (n-C18:0) -> AMP + Phosphatidylethanolamine (dioctadecanoyl, n-C18:0) + Diphosphate  (cytosol)
   Genes: k141_22_51

4. 2-acyl-glycerophospho-ethanolamine acyltransferase (n-C18:1) (2AGPEAT181)
   2-Acyl-sn-glycero-3-phosphoethanolamine (n-C18:1) + ATP + Octadecenoate (n-C18:1) -> AMP + Phosphatidylethanolamine (dioctadec-11-enoyl, n-C18:1) + Diphosphate  (cytosol)
   Genes: k141_22_51

5. 2-acyl-glycerophospho-glycerol acyltransferase (n-C14:0) (2AGPGAT140)
   2-Acyl-sn-glycero-3-phosphoglycerol (n-C14:0) + ATP + Tetradecanoate (n-C14:0) -> AMP + Phosphatidylglycerol (ditetradecanoyl, n-C14:0) + Diphosphate  (cytosol)
   Genes: k141_22_51

6. 2-acyl-glycerophospho-glycerol acyltransferase (n-C18:0) (2AGPGAT180)
   2-Acyl-sn-glycero-3-phosphoglycerol (n-C18:0) + ATP + Octadecanoate (n-C18:0) -> AMP + Phosphatidylglycerol (dioctadecanoyl, n-C18:0) + Diphosphate  (cytosol)
   Genes: k141_22_51

7. 2-acyl-glycerophospho-glycerol acyltransferase (n-C18:1) (2AGPGAT181)
   2-Acyl-sn-glycero-3-phosphoglycerol (n-C18:1) + ATP + Octadecenoate (n-C18:1) -> AMP + Phosphatidylglycerol (dioctadec-11-enoyl, n-C18:1) + Diphosphate  (cytosol)
   Genes: k141_22_51

8. Acyl-(acyl carrier protein):phosphate acyltransferase (C12:0) (ACPPAT120)
   Dodecanoyl-ACP (n-C12:0ACP) + H+ + Phosphate -> Acyl carrier protein + Dodecanoly-phosphate (n-C12:0)  (cytosol)
   Genes: k141_51_56

9. Acylphosphatase (C12:0) (APH120)
   Dodecanoly-phosphate (n-C12:0) + H2O -> Dodecanoate (n-C12:0) + 2 H+ + Phosphate  (cytosol)

10. 2-acyl-glycerophospho-ethanolamine acyltransferase (n-C12:0) (2AGPEAT120)
   2-Acyl-sn-glycero-3-phosphoethanolamine (n-C12:0) + ATP + Dodecanoate (n-C12:0) -> AMP + Phosphatidylethanolamine (didodecanoyl, n-C12:0) + Diphosphate  (cytosol)
   Genes: k141_22_51

11. 2-acyl-glycerophospho-glycerol acyltransferase (n-C12:0) (2AGPGAT120)
   2-Acyl-sn-glycero-3-phosphoglycerol (n-C12:0) + ATP + Dodecanoate (n-C12:0) -> AMP + Phosphatidylglycerol (didodecanoyl, n-C12:0) + Diphosphate  (cytosol)
   Genes: k141_22_51

12. Acyl-(acyl carrier protein):phosphate acyltransferase (C14:1) (ACPPAT141)
   H+ + Phosphate + Cis-tetradec-7-enoyl-[acyl-carrier protein] (n-C14:1) -> Acyl carrier protein + Tetradecanoyl-phosphate (n-C14:1)  (cytosol)
   Genes: k141_51_56

13. Acylphosphatase (C14:1) (APH141)
   H2O + Tetradecanoyl-phosphate (n-C14:1) -> 2 H+ + Phosphate + Tetradecenoate (n-C14:1)  (cytosol)

14. 2-acyl-glycerophospho-ethanolamine acyltransferase (n-C14:1) (2AGPEAT141)
   2-Acyl-sn-glycero-3-phosphoethanolamine (n-C14:1) + ATP + Tetradecenoate (n-C14:1) -> AMP + Phosphatidylethanolamine (ditetradec-7-enoyl, n-C14:1) + Diphosphate  (cytosol)
   Genes: k141_22_51

15. 2-acyl-glycerophospho-glycerol acyltransferase (n-C14:1) (2AGPGAT141)
   2-Acyl-sn-glycero-3-phosphoglycerol (n-C14:1) + ATP + Tetradecenoate (n-C14:1) -> AMP + Phosphatidylglycerol (ditetradec-7-enoyl, n-C14:1) + Diphosphate  (cytosol)
   Genes: k141_22_51

16. Acyl-(acyl carrier protein):phosphate acyltransferase (C16:1) (ACPPAT161)
   H+ + Cis-hexadec-9-enoyl-[acyl-carrier protein] (n-C16:1) + Phosphate -> Acyl carrier protein + Hexadecanoyl-phosphate (n-C16:1)  (cytosol)
   Genes: k141_51_56

17. Acylphosphatase (C16:1) (APH161)
   H2O + Hexadecanoyl-phosphate (n-C16:1) -> 2 H+ + Hexadecenoate (n-C16:1) + Phosphate  (cytosol)

18. 2-acyl-glycerophospho-ethanolamine acyltransferase (n-C16:1) (2AGPEAT161)
   2-Acyl-sn-glycero-3-phosphoethanolamine (n-C16:1) + ATP + Hexadecenoate (n-C16:1) -> AMP + Phosphatidylethanolamine (dihexadec-9enoyl, n-C16:1) + Diphosphate  (cytosol)
   Genes: k141_22_51

19. 2-acyl-glycerophospho-glycerol acyltransferase (n-C16:1) (2AGPGAT161)
   2-Acyl-sn-glycero-3-phosphoglycerol (n-C16:1) + ATP + Hexadecenoate (n-C16:1) -> AMP + Phosphatidylglycerol (dihexadec-9-enoyl, n-C16:1) + Diphosphate  (cytosol)
   Genes: k141_22_51

20. Diacylglycerol kinase (n-C12:0) (DAGK120)
   1,2-Diacyl-sn-glycerol (didodecanoyl, n-C12:0) + ATP -> ADP + H+ + 1,2-didodecanoyl-sn-glycerol 3-phosphate  (cytosol)
   Genes: k141_13_13 or k141_22_71

21. CDP-diacylglycerol synthetase (n-C12:0) (DASYN120), EC 2.7.7.41
   CTP + H+ + 1,2-didodecanoyl-sn-glycerol 3-phosphate -> CDP-1,2-didodecanoylglycerol + Diphosphate  (cytosol)
   Genes: k141_51_555 or k141_55_105

22. Phosphatidylglycerol synthase (n-C12:0) (PGSA120), EC 2.7.8.5
   CDP-1,2-didodecanoylglycerol + Glycerol 3-phosphate -> CMP + H+ + Phosphatidylglycerophosphate (didodecanoyl, n-C12:0)  (cytosol)

23. Phosphatidylserine syntase (n-C12:0) (PSSA120), EC 2.7.8.8
   CDP-1,2-didodecanoylglycerol + L-Serine -> CMP + H+ + Phosphatidylserine (didodecanoyl, n-C12:0)  (cytosol)
   Genes: k141_51_494

24. Phosphatidylserine decarboxylase (n-C12:0) (PSD120), EC 4.1.1.65
   H+ + Phosphatidylserine (didodecanoyl, n-C12:0) -> CO2 + Phosphatidylethanolamine (didodecanoyl, n-C12:0)  (cytosol)
   Genes: k141_51_495

25. Diacylglycerol kinase (n-C14:0) (DAGK140)
   1,2-Diacyl-sn-glycerol (ditetradecanoyl, n-C14:0) + ATP -> ADP + H+ + 1,2-ditetradecanoyl-sn-glycerol 3-phosphate  (cytosol)
   Genes: k141_13_13 or k141_22_71

26. CDP-diacylglycerol synthetase (n-C14:0) (DASYN140), EC 2.7.7.41
   CTP + H+ + 1,2-ditetradecanoyl-sn-glycerol 3-phosphate -> CDP-1,2-ditetradecanoylglycerol + Diphosphate  (cytosol)
   Genes: k141_51_555 or k141_55_105

27. Phosphatidylglycerol synthase (n-C14:0) (PGSA140)
   CDP-1,2-ditetradecanoylglycerol + Glycerol 3-phosphate -> CMP + H+ + Phosphatidylglycerophosphate (ditetradecanoyl, n-C14:0)  (cytosol)

28. Diacylglycerol kinase (n-C14:1) (DAGK141)
   1,2-Diacyl-sn-glycerol (ditetradec-7-enoyl, n-C14:1) + ATP -> ADP + H+ + 1,2-ditetradec-7-enoyl-sn-glycerol 3-phosphate  (cytosol)
   Genes: k141_22_71

29. CDP-diacylglycerol synthetase (n-C14:1) (DASYN141), EC 2.7.7.41
   CTP + H+ + 1,2-ditetradec-7-enoyl-sn-glycerol 3-phosphate -> CDP-1,2-ditetradec-7-enoylglycerol + Diphosphate  (cytosol)
   Genes: k141_51_555 or k141_55_105

30. Phosphatidylglycerol synthase (n-C14:1) (PGSA141)
   CDP-1,2-ditetradec-7-enoylglycerol + Glycerol 3-phosphate -> CMP + H+ + Phosphatidylglycerophosphate (ditetradec-7-enoyl, n-C14:1)  (cytosol)

31. Phosphatidylserine syntase (n-C14:1) (PSSA141)
   CDP-1,2-ditetradec-7-enoylglycerol + L-Serine -> CMP + H+ + Phosphatidylserine (ditetradec-7-enoyl, n-C14:1)  (cytosol)
   Genes: k141_51_494

32. Phosphatidylserine decarboxylase (n-C14:1) (PSD141)
   H+ + Phosphatidylserine (ditetradec-7-enoyl, n-C14:1) -> CO2 + Phosphatidylethanolamine (ditetradec-7-enoyl, n-C14:1)  (cytosol)
   Genes: k141_51_495

33. Diacylglycerol kinase (n-C16:0) (DAGK160), EC 2.7.1.107
   1,2-Diacyl-sn-glycerol (dihexadecanoyl, n-C16:0) + ATP -> ADP + H+ + 1,2-dihexadecanoyl-sn-glycerol 3-phosphate  (cytosol)
   Genes: k141_13_13 or k141_22_71

34. CDP-diacylglycerol synthetase (n-C16:0) (DASYN160), EC 2.7.7.41
   CTP + H+ + 1,2-dihexadecanoyl-sn-glycerol 3-phosphate -> CDP-1,2-dihexadecanoylglycerol + Diphosphate  (cytosol)
   Genes: k141_51_555 or k141_55_105

35. Phosphatidylglycerol synthase (n-C16:0) (PGSA160), EC 2.7.8.5
   CDP-1,2-dihexadecanoylglycerol + Glycerol 3-phosphate -> CMP + H+ + Phosphatidylglycerophosphate (dihexadecanoyl, n-C16:0)  (cytosol)

36. Phosphatidylglycerol phosphate phosphatase (n-C16:0) (PGPP160), EC 3.1.3.27
   H2O + Phosphatidylglycerophosphate (dihexadecanoyl, n-C16:0) -> Phosphatidylglycerol (dihexadecanoyl, n-C16:0) + Phosphate  (cytosol)
   Genes: k141_13_13

37. Cardiolipin synthase (n-C16:0) (CLPNS160)
   2 Phosphatidylglycerol (dihexadecanoyl, n-C16:0) <-> Cardiolipin (tetrahexadecanoyl, n-C16:0) + Glycerol  (cytosol)
   Genes: k141_51_530

38. Diacylglycerol kinase (n-C16:1) (DAGK161)
   1,2-Diacyl-sn-glycerol (dihexadec-9-enoyl, n-C16:1) + ATP -> ADP + H+ + 1,2-dihexadec-9-enoyl-sn-glycerol 3-phosphate  (cytosol)
   Genes: k141_13_13 or k141_22_71

39. CDP-diacylglycerol synthetase (n-C16:1) (DASYN161), EC 2.7.7.41
   CTP + H+ + 1,2-dihexadec-9-enoyl-sn-glycerol 3-phosphate -> CDP-1,2-dihexadec-9-enoylglycerol + Diphosphate  (cytosol)
   Genes: k141_51_555 or k141_55_105

40. Phosphatidylglycerol synthase (n-C16:1) (PGSA161), EC 2.7.8.5
   CDP-1,2-dihexadec-9-enoylglycerol + Glycerol 3-phosphate -> CMP + H+ + Phosphatidylglycerophosphate (dihexadec-9-enoyl, n-C16:1)  (cytosol)

41. Phosphatidylserine syntase (n-C16:1) (PSSA161), EC 2.7.8.8
   CDP-1,2-dihexadec-9-enoylglycerol + L-Serine -> CMP + H+ + Phosphatidylserine (dihexadec-9-enoyl, n-C16:1)  (cytosol)
   Genes: k141_51_494

42. Phosphatidylserine decarboxylase (n-C16:1) (PSD161), EC 4.1.1.65
   H+ + Phosphatidylserine (dihexadec-9-enoyl, n-C16:1) -> CO2 + Phosphatidylethanolamine (dihexadec-9enoyl, n-C16:1)  (cytosol)
   Genes: k141_51_495

43. Diacylglycerol kinase (n-C18:0) (DAGK180)
   1,2-Diacyl-sn-glycerol (dioctadecanoyl, n-C18:0) + ATP -> ADP + H+ + 1,2-dioctadecanoyl-sn-glycerol 3-phosphate  (cytosol)
   Genes: k141_13_13 or k141_22_71

44. CDP-diacylglycerol synthetase (n-C18:0) (DASYN180), EC 2.7.7.41
   CTP + H+ + 1,2-dioctadecanoyl-sn-glycerol 3-phosphate -> CDP-1,2-dioctadecanoylglycerol + Diphosphate  (cytosol)
   Genes: k141_51_555 or k141_55_105

45. Phosphatidylglycerol synthase (n-C18:0) (PGSA180), EC 2.7.8.5
   CDP-1,2-dioctadecanoylglycerol + Glycerol 3-phosphate -> CMP + H+ + Phosphatidylglycerophosphate (dioctadecanoyl, n-C18:0)  (cytosol)

46. Diacylglycerol kinase (n-C18:1) (DAGK181)
   1,2-Diacyl-sn-glycerol (dioctadec-11-enoyl, n-C18:1) + ATP -> ADP + H+ + 1,2-dioctadec-11-enoyl-sn-glycerol 3-phosphate  (cytosol)
   Genes: k141_13_13 or k141_22_71

47. CDP-diacylglycerol synthetase (n-C18:1) (DASYN181), EC 2.7.7.41
   CTP + H+ + 1,2-dioctadec-11-enoyl-sn-glycerol 3-phosphate -> CDP-1,2-dioctadec-11-enoylglycerol + Diphosphate  (cytosol)
   Genes: k141_51_555 or k141_55_105

48. Phosphatidylglycerol synthase (n-C18:1) (PGSA181), EC 2.7.8.5
   CDP-1,2-dioctadec-11-enoylglycerol + Glycerol 3-phosphate -> CMP + H+ + Phosphatidylglycerophosphate (dioctadec-11-enoyl, n-C18:1)  (cytosol)

49. Glycerol 3 phosphate dehydrogenase  NAD (G3PD1ir), EC 1.1.1.8, 1.1.1.94
   Dihydroxyacetone phosphate + H+ + NADH <-> Glycerol 3-phosphate + NAD+  (cytosol)
   Genes: k141_34_103

50. Glycerol-3-phosphate acyltransferase (C12:0) (G3PAT120), EC 2.3.1.15
   Dodecanoyl-ACP (n-C12:0ACP) + Glycerol 3-phosphate -> 1-dodecanoyl-sn-glycerol 3-phosphate + Acyl carrier protein  (cytosol)
   Genes: k141_51_56

51. 1-tetradecanoyl-sn-glycerol 3-phosphate O-acyltransferase (n-C12:0) (AGPAT120), EC 2.3.1.51
   1-dodecanoyl-sn-glycerol 3-phosphate + Dodecanoyl-ACP (n-C12:0ACP) -> Acyl carrier protein + 1,2-didodecanoyl-sn-glycerol 3-phosphate  (cytosol)
   Genes: k141_38_220

52. Glycerol-3-phosphate acyltransferase (C14:1) (G3PAT141), EC 2.3.1.15
   Glycerol 3-phosphate + Cis-tetradec-7-enoyl-[acyl-carrier protein] (n-C14:1) -> 1-tetradec-7-enoyl-sn-glycerol 3-phosphate + Acyl carrier protein  (cytosol)
   Genes: k141_51_56

53. 1-tetradec-7-enoyl-sn-glycerol 3-phosphate O-acyltransferase (n-C14:1) (AGPAT141), EC 2.3.1.51
   1-tetradec-7-enoyl-sn-glycerol 3-phosphate + Cis-tetradec-7-enoyl-[acyl-carrier protein] (n-C14:1) -> Acyl carrier protein + 1,2-ditetradec-7-enoyl-sn-glycerol 3-phosphate  (cytosol)
   Genes: k141_38_220

54. Glycerol-3-phosphate acyltransferase (C16:1) (G3PAT161), EC 2.3.1.15
   Glycerol 3-phosphate + Cis-hexadec-9-enoyl-[acyl-carrier protein] (n-C16:1) -> 1-hexadec-9-enoyl-sn-glycerol 3-phosphate + Acyl carrier protein  (cytosol)
   Genes: k141_51_56

55. 1-hexadec-7-enoyl-sn-glycerol 3-phosphate O-acyltransferase (n-C16:1) (AGPAT161), EC 2.3.1.51
   1-hexadec-9-enoyl-sn-glycerol 3-phosphate + Cis-hexadec-9-enoyl-[acyl-carrier protein] (n-C16:1) -> Acyl carrier protein + 1,2-dihexadec-9-enoyl-sn-glycerol 3-phosphate  (cytosol)
   Genes: k141_38_220

56. Glycerophosphodiester phosphodiesterase (Glycerophosphoglycerol) (GPDDA4), EC 3.1.4.46
   Glycerophosphoglycerol + H2O -> Glycerol 3-phosphate + Glycerol + H+  (cytosol)

57. Glycerophosphodiester phosphodiesterase (Glycerophosphoinositol) (GPDDA5), EC 3.1.4.44
   Sn-Glycero-3-phospho-1-inositol + H2O -> Glycerol 3-phosphate + H+ + Myo-Inositol  (cytosol)
   Genes: k141_43_98

58. Lysophospholipase L2 (2-acylglycerophosphoethanolamine, n-C14:1) (LPLIPAL2E141)
   2-Acyl-sn-glycero-3-phosphoethanolamine (n-C14:1) + H2O -> Sn-Glycero-3-phosphoethanolamine + H+ + Tetradecenoate (n-C14:1)  (cytosol)

59. Glycerophosphodiester phosphodiesterase (Glycerophosphoethanolamine) (GPDDA2), EC 3.1.4.2, 3.1.4.46
   Sn-Glycero-3-phosphoethanolamine + H2O -> Ethanolamine + Glycerol 3-phosphate + H+  (cytosol)

60. Phosphatidylglycerol phosphate phosphatase (periplasm, n-C14:0) (PGPP120pp), EC 3.1.3.27
   H2O + Phosphatidylglycerophosphate (didodecanoyl, n-C12:0) -> Phosphatidylglycerol (didodecanoyl, n-C12:0) + Phosphate  (periplasm)

61. Cardiolipin synthase (periplasmic, n-C12:0) (CLPNS120pp)
   2 Phosphatidylglycerol (didodecanoyl, n-C12:0) <-> Cardiolipin (tetradodecanoyl, n-C12:0) + Glycerol  (periplasm)
   Genes: k141_34_178 or k141_51_530

62. Cardiolipin hydrolase (periplasm, n-C12:0) (CLPNH120pp)
   Cardiolipin (tetradodecanoyl, n-C12:0) + H2O -> H+ + 1,2-didodecanoyl-sn-glycerol 3-phosphate + Phosphatidylglycerol (didodecanoyl, n-C12:0)  (periplasm)

63. Phosphatidate phosphatase (periplasmic, n-C12:0) (PAPA120pp)
   H2O + 1,2-didodecanoyl-sn-glycerol 3-phosphate -> 1,2-Diacyl-sn-glycerol (didodecanoyl, n-C12:0) + Phosphate  (periplasm)

64. Phospholipase A1 (phosphatidylglycerol, n-C12:0) (periplasm) (PLIPA1G120pp)
   H2O + Phosphatidylglycerol (didodecanoyl, n-C12:0) -> 2-Acyl-sn-glycero-3-phosphoglycerol (n-C12:0) + Dodecanoate (n-C12:0) + H+  (periplasm)

65. Cardiolipin synthase (periplasmic, n-C14:0) (CLPNS140pp)
   2 Phosphatidylglycerol (ditetradecanoyl, n-C14:0) <-> Cardiolipin (tetratetradecanoyl, n-C14:0) + Glycerol  (periplasm)
   Genes: k141_34_178 or k141_51_530

66. Cardiolipin hydrolase (periplasm, n-C14:0) (CLPNH140pp)
   Cardiolipin (tetratetradecanoyl, n-C14:0) + H2O -> H+ + 1,2-ditetradecanoyl-sn-glycerol 3-phosphate + Phosphatidylglycerol (ditetradecanoyl, n-C14:0)  (periplasm)

67. Phosphatidate phosphatase (periplasmic, n-C14:0) (PAPA140pp)
   H2O + 1,2-ditetradecanoyl-sn-glycerol 3-phosphate -> 1,2-Diacyl-sn-glycerol (ditetradecanoyl, n-C14:0) + Phosphate  (periplasm)

68. Phospholipase A1 (phosphatidylglycerol, n-C14:0) (periplasm) (PLIPA1G140pp)
   H2O + Phosphatidylglycerol (ditetradecanoyl, n-C14:0) -> 2-Acyl-sn-glycero-3-phosphoglycerol (n-C14:0) + H+ + Tetradecanoate (n-C14:0)  (periplasm)

69. Cardiolipin synthase (periplasmic, n-C14:1) (CLPNS141pp)
   2 Phosphatidylglycerol (ditetradec-7-enoyl, n-C14:1) <-> Cardiolipin (tetratetradec-7-enoyl, n-C14:1) + Glycerol  (periplasm)
   Genes: k141_34_178 or k141_51_530

70. Cardiolipin hydrolase (periplasm, n-C14:1) (CLPNH141pp)
   Cardiolipin (tetratetradec-7-enoyl, n-C14:1) + H2O -> H+ + 1,2-ditetradec-7-enoyl-sn-glycerol 3-phosphate + Phosphatidylglycerol (ditetradec-7-enoyl, n-C14:1)  (periplasm)

71. Phosphatidate phosphatase (periplasmic, n-C14:1) (PAPA141pp)
   H2O + 1,2-ditetradec-7-enoyl-sn-glycerol 3-phosphate -> 1,2-Diacyl-sn-glycerol (ditetradec-7-enoyl, n-C14:1) + Phosphate  (periplasm)

72. Phospholipase A1 (phosphatidylglycerol, n-C14:1) (periplasm) (PLIPA1G141pp)
   H2O + Phosphatidylglycerol (ditetradec-7-enoyl, n-C14:1) -> 2-Acyl-sn-glycero-3-phosphoglycerol (n-C14:1) + H+ + Tetradecenoate (n-C14:1)  (periplasm)

73. Cardiolipin synthase (periplasmic, n-C16:0) (CLPNS160pp)
   2 Phosphatidylglycerol (dihexadecanoyl, n-C16:0) <-> Cardiolipin (tetrahexadecanoyl, n-C16:0) + Glycerol  (periplasm)
   Genes: k141_34_178 or k141_51_530

74. Cardiolipin hydrolase (periplasm, n-C16:0) (CLPNH160pp)
   Cardiolipin (tetrahexadecanoyl, n-C16:0) + H2O -> H+ + 1,2-dihexadecanoyl-sn-glycerol 3-phosphate + Phosphatidylglycerol (dihexadecanoyl, n-C16:0)  (periplasm)

75. Phosphatidate phosphatase (periplasmic, n-C16:0) (PAPA160pp), EC 3.1.3.4
   H2O + 1,2-dihexadecanoyl-sn-glycerol 3-phosphate -> 1,2-Diacyl-sn-glycerol (dihexadecanoyl, n-C16:0) + Phosphate  (periplasm)

76. Cardiolipin synthase (periplasmic, n-C16:1) (CLPNS161pp)
   2 Phosphatidylglycerol (dihexadec-9-enoyl, n-C16:1) <-> Cardiolipin (tetrahexadec-9-enoyl, n-C16:1) + Glycerol  (periplasm)
   Genes: k141_34_178 or k141_51_530

77. Cardiolipin hydrolase (periplasm, n-C16:1) (CLPNH161pp)
   Cardiolipin (tetrahexadec-9-enoyl, n-C16:1) + H2O -> H+ + 1,2-dihexadec-9-enoyl-sn-glycerol 3-phosphate + Phosphatidylglycerol (dihexadec-9-enoyl, n-C16:1)  (periplasm)

78. Phosphatidate phosphatase (periplasmic, n-C16:1) (PAPA161pp)
   H2O + 1,2-dihexadec-9-enoyl-sn-glycerol 3-phosphate -> 1,2-Diacyl-sn-glycerol (dihexadec-9-enoyl, n-C16:1) + Phosphate  (periplasm)

79. Phospholipase A1 (phosphatidylglycerol, n-C16:1) (periplasm) (PLIPA1G161pp)
   H2O + Phosphatidylglycerol (dihexadec-9-enoyl, n-C16:1) -> 2-Acyl-sn-glycero-3-phosphoglycerol (n-C16:1) + H+ + Hexadecenoate (n-C16:1)  (periplasm)

80. Cardiolipin synthase (periplasmic, n-C18:0) (CLPNS180pp)
   2 Phosphatidylglycerol (dioctadecanoyl, n-C18:0) <-> Cardiolipin (tetraoctadecanoyl, n-C18:0) + Glycerol  (periplasm)
   Genes: k141_34_178 or k141_51_530

81. Cardiolipin hydrolase (periplasm, n-C18:0) (CLPNH180pp)
   Cardiolipin (tetraoctadecanoyl, n-C18:0) + H2O -> H+ + 1,2-dioctadecanoyl-sn-glycerol 3-phosphate + Phosphatidylglycerol (dioctadecanoyl, n-C18:0)  (periplasm)

82. Phosphatidate phosphatase (periplasmic, n-C18:0) (PAPA180pp)
   H2O + 1,2-dioctadecanoyl-sn-glycerol 3-phosphate -> 1,2-Diacyl-sn-glycerol (dioctadecanoyl, n-C18:0) + Phosphate  (periplasm)

83. Phospholipase A1 (phosphatidylglycerol, n-C18:0) (periplasm) (PLIPA1G180pp)
   H2O + Phosphatidylglycerol (dioctadecanoyl, n-C18:0) -> 2-Acyl-sn-glycero-3-phosphoglycerol (n-C18:0) + H+ + Octadecanoate (n-C18:0)  (periplasm)

84. Cardiolipin synthase (periplasmic, n-C18:1) (CLPNS181pp)
   2 Phosphatidylglycerol (dioctadec-11-enoyl, n-C18:1) <-> Cardiolipin (tetraoctadec-11-enoyl, n-C18:1) + Glycerol  (periplasm)
   Genes: k141_34_178 or k141_51_530

85. Cardiolipin hydrolase (periplasm, n-C18:1) (CLPNH181pp)
   Cardiolipin (tetraoctadec-11-enoyl, n-C18:1) + H2O -> H+ + 1,2-dioctadec-11-enoyl-sn-glycerol 3-phosphate + Phosphatidylglycerol (dioctadec-11-enoyl, n-C18:1)  (periplasm)

86. Phosphatidate phosphatase (periplasmic, n-C18:1) (PAPA181pp)
   H2O + 1,2-dioctadec-11-enoyl-sn-glycerol 3-phosphate -> 1,2-Diacyl-sn-glycerol (dioctadec-11-enoyl, n-C18:1) + Phosphate  (periplasm)

87. Phospholipase A1 (phosphatidylglycerol, n-C18:1) (periplasm) (PLIPA1G181pp)
   H2O + Phosphatidylglycerol (dioctadec-11-enoyl, n-C18:1) -> 2-Acyl-sn-glycero-3-phosphoglycerol (n-C18:1) + H+ + Octadecenoate (n-C18:1)  (periplasm)

88. Phosphatidylglycerol phosphate phosphatase (periplasm, n-C14:0) (PGPP140pp)
   H2O + Phosphatidylglycerophosphate (ditetradecanoyl, n-C14:0) -> Phosphatidylglycerol (ditetradecanoyl, n-C14:0) + Phosphate  (periplasm)

89. Phosphatidylglycerol phosphate phosphatase (periplasm, n-C14:1) (PGPP141pp)
   H2O + Phosphatidylglycerophosphate (ditetradec-7-enoyl, n-C14:1) -> Phosphatidylglycerol (ditetradec-7-enoyl, n-C14:1) + Phosphate  (periplasm)

90. Phosphatidylglycerol phosphate phosphatase (periplasm, n-C16:0) (PGPP160pp), EC 3.1.3.27
   H2O + Phosphatidylglycerophosphate (dihexadecanoyl, n-C16:0) -> Phosphatidylglycerol (dihexadecanoyl, n-C16:0) + Phosphate  (periplasm)

91. Phosphatidylglycerol phosphate phosphatase (periplasm, n-C16:1) (PGPP161pp), EC 3.1.3.27
   H2O + Phosphatidylglycerophosphate (dihexadec-9-enoyl, n-C16:1) -> Phosphatidylglycerol (dihexadec-9-enoyl, n-C16:1) + Phosphate  (periplasm)

92. Phosphatidylglycerol phosphate phosphatase (periplasm, n-C18:0) (PGPP180pp), EC 3.1.3.27
   H2O + Phosphatidylglycerophosphate (dioctadecanoyl, n-C18:0) -> Phosphatidylglycerol (dioctadecanoyl, n-C18:0) + Phosphate  (periplasm)

93. Phosphatidylglycerol phosphate phosphatase (periplasm, n-C18:1) (PGPP181pp), EC 3.1.3.27
   H2O + Phosphatidylglycerophosphate (dioctadec-11-enoyl, n-C18:1) -> Phosphatidylglycerol (dioctadec-11-enoyl, n-C18:1) + Phosphate  (periplasm)

94. Phospholipase A1 (phosphatidylethanolamine, n-C12:0) (periplasm) (PLIPA1E120pp)
   H2O + Phosphatidylethanolamine (didodecanoyl, n-C12:0) -> 2-Acyl-sn-glycero-3-phosphoethanolamine (n-C12:0) + Dodecanoate (n-C12:0) + H+  (periplasm)

95. Phospholipase A1 (phosphatidylethanolamine, n-C14:0) (periplasm) (PLIPA1E140pp)
   H2O + Phosphatidylethanolamine (ditetradecanoyl, n-C14:0) -> 2-Acyl-sn-glycero-3-phosphoethanolamine (n-C14:0) + H+ + Tetradecanoate (n-C14:0)  (periplasm)

96. Phospholipase A1 (phosphatidylethanolamine, n-C14:1) (periplasm) (PLIPA1E141pp)
   H2O + Phosphatidylethanolamine (ditetradec-7-enoyl, n-C14:1) -> 2-Acyl-sn-glycero-3-phosphoethanolamine (n-C14:1) + H+ + Tetradecenoate (n-C14:1)  (periplasm)

97. Phospholipase A1 (phosphatidylethanolamine, n-C16:0) (periplasm) (PLIPA1E160pp), EC 3.1.1.32
   H2O + Phosphatidylethanolamine (dihexadecanoyl, n-C16:0) -> 2-Acyl-sn-glycero-3-phosphoethanolamine (n-C16:0) + H+ + Hexadecanoate (n-C16:0)  (periplasm)

98. Phospholipase A1 (phosphatidylethanolamine, n-C16:1) (periplasm) (PLIPA1E161pp)
   H2O + Phosphatidylethanolamine (dihexadec-9enoyl, n-C16:1) -> 2-Acyl-sn-glycero-3-phosphoethanolamine (n-C16:1) + H+ + Hexadecenoate (n-C16:1)  (periplasm)

99. Phospholipase A1 (phosphatidylethanolamine, n-C18:0) (periplasm) (PLIPA1E180pp), EC 3.1.1.32
   H2O + Phosphatidylethanolamine (dioctadecanoyl, n-C18:0) -> 2-Acyl-sn-glycero-3-phosphoethanolamine (n-C18:0) + H+ + Octadecanoate (n-C18:0)  (periplasm)

100. Phospholipase A1 (phosphatidylethanolamine, n-C18:1) (periplasm) (PLIPA1E181pp)
   H2O + Phosphatidylethanolamine (dioctadec-11-enoyl, n-C18:1) -> 2-Acyl-sn-glycero-3-phosphoethanolamine (n-C18:1) + H+ + Octadecenoate (n-C18:1)  (periplasm)

101. Phospholipase A2 (phosphatidylethanolamine, n-C12:0) (periplasm) (PLIPA2E120pp)
   H2O + Phosphatidylethanolamine (didodecanoyl, n-C12:0) -> 1-Acyl-sn-glycero-3-phosphoethanolamine (n-C12:0) + Dodecanoate (n-C12:0) + H+  (periplasm)

102. Lysophospholipase L1 (2-acylglycerophosphoethanolamine, n-C12:0) (periplasm) (LPLIPAL1E120pp)
   1-Acyl-sn-glycero-3-phosphoethanolamine (n-C12:0) + H2O -> Dodecanoate (n-C12:0) + Sn-Glycero-3-phosphoethanolamine + H+  (periplasm)

103. Glycerophosphodiester phosphodiesterase (Glycerophosphoethanolamine) (GPDDA2pp), EC 3.1.4.2, 3.1.4.46
   Sn-Glycero-3-phosphoethanolamine + H2O -> Ethanolamine + Glycerol 3-phosphate + H+  (periplasm)

104. Phospholipase A2 (phosphatidylethanolamine, n-C16:1) (periplasm) (PLIPA2E161pp)
   H2O + Phosphatidylethanolamine (dihexadec-9enoyl, n-C16:1) -> 1-Acyl-sn-glycero-3-phosphoethanolamine (n-C16:1) + H+ + Hexadecenoate (n-C16:1)  (periplasm)

105. Lysophospholipase L1 (2-acylglycerophosphoethanolamine, n-C16:1) (periplasm) (LPLIPAL1E161pp)
   1-Acyl-sn-glycero-3-phosphoethanolamine (n-C16:1) + H2O -> Sn-Glycero-3-phosphoethanolamine + H+ + Hexadecenoate (n-C16:1)  (periplasm)

Genes: k141_22_51, k141_51_56, k141_38_220, k141_34_178, k141_51_530, k141_13_13, k141_22_71, k141_51_555, k141_55_105, k141_34_103, k141_43_98, k141_51_495, k141_51_494